Valine, leucine and isoleucine degradation - Canis lupus dingo (dingo)
KEGG pathway clud00280
Organism: Canis lupus dingo (dingo) (Eukaryotes > Animals > Mammals > Carnivora)
Genes are placed on KEGG's reference pathway by orthology. The organism may not use every step.
Class: Metabolism > Amino acid metabolism

[Leucine degradation, leucine => acetoacetate + acetyl-CoA (module M00036, complete in this genome)]
(1) L-Leucine <=> 4-Methyl-2-oxopentanoate. L-Leucine + 2-Oxoglutarate <=> 4-Methyl-2-oxopentanoate + L-Glutamate (R01090, EC 2.6.1.42). Catalysed by branched-chain amino acid aminotransferase: BCAT2 (112645184), BCAT1 (112665529).
(2) 4-Methyl-2-oxopentanoate + Enzyme N6-(lipoyl)lysine => [Dihydrolipoyllysine-residue (2-methylpropanoyl)transferase] S-(3-methylbutanoyl)dihydrolipoyllysine. 4-Methyl-2-oxopentanoate + Thiamin diphosphate <=> 3-Methyl-1-hydroxybutyl-ThPP + CO2 (R07601, EC 1.2.4.4). Catalysed by 2-oxoisovalerate dehydrogenase E1 component subunit alpha: BCKDHA (112645420); 2-oxoisovalerate dehydrogenase E1 component subunit beta: BCKDHB (112658699). Then: 3-Methyl-1-hydroxybutyl-ThPP + Enzyme N6-(lipoyl)lysine <=> [Dihydrolipoyllysine-residue (2-methylpropanoyl)transferase] S-(3-methylbutanoyl)dihydrolipoyllysine + Thiamin diphosphate (R07602, EC 1.2.4.4). Catalysed by 2-oxoisovalerate dehydrogenase E1 component subunit alpha: BCKDHA; 2-oxoisovalerate dehydrogenase E1 component subunit beta: BCKDHB.
(3) [Dihydrolipoyllysine-residue (2-methylpropanoyl)transferase] S-(3-methylbutanoyl)dihydrolipoyllysine => 3-Methylbutanoyl-CoA + Enzyme N6-(dihydrolipoyl)lysine. 3-Methylbutanoyl-CoA + Enzyme N6-(dihydrolipoyl)lysine <=> CoA + [Dihydrolipoyllysine-residue (2-methylpropanoyl)transferase] S-(3-methylbutanoyl)dihydrolipoyllysine (R04097, EC 2.3.1.168). Catalysed by 2-oxoisovalerate dehydrogenase E2 component (dihydrolipoyl transacylase): DBT (112640779).
(4) Enzyme N6-(dihydrolipoyl)lysine => Enzyme N6-(lipoyl)lysine. Enzyme N6-(dihydrolipoyl)lysine + NAD+ <=> Enzyme N6-(lipoyl)lysine + NADH + H+ (R07618, EC 1.8.1.4). Catalysed by dihydrolipoyl dehydrogenase: DLD (112661300).
(5) From the product of step 3: 3-Methylbutanoyl-CoA => 3-Methylcrotonyl-CoA. 3-Methylbutanoyl-CoA + FAD <=> 3-Methylcrotonyl-CoA + FADH2 (R04095, EC 1.3.8.4, 1.3.8.7). Catalysed by acyl-CoA dehydrogenase: ACADM (112641041); isovaleryl-CoA dehydrogenase: IVD (112676120).
(6) 3-Methylcrotonyl-CoA => 3-Methylglutaconyl-CoA. ATP + 3-Methylcrotonyl-CoA + HCO3- <=> ADP + Orthophosphate + 3-Methylglutaconyl-CoA (R04138, EC 6.4.1.4). Catalysed by 3-methylcrotonyl-CoA carboxylase alpha subunit: MCCC1 (112662649); 3-methylcrotonyl-CoA carboxylase beta subunit: MCCC2 (112660029).
(7) 3-Methylglutaconyl-CoA <=> (S)-3-Hydroxy-3-methylglutaryl-CoA. (S)-3-Hydroxy-3-methylglutaryl-CoA <=> 3-Methylglutaconyl-CoA + H2O (R02085, EC 4.2.1.18). Catalysed by methylglutaconyl-CoA hydratase: AUH (112644844).
(8) (S)-3-Hydroxy-3-methylglutaryl-CoA => Acetoacetate. (S)-3-Hydroxy-3-methylglutaryl-CoA <=> Acetyl-CoA + Acetoacetate (R01360, EC 4.1.3.4). Catalysed by hydroxymethylglutaryl-CoA lyase: HMGCLL1 (112641783), HMGCL (112660514).

[Propanoyl-CoA metabolism, propanoyl-CoA => succinyl-CoA (module M00741, complete in this genome)]
(1) Propanoyl-CoA => (S)-Methylmalonyl-CoA. ATP + Propanoyl-CoA + HCO3- <=> ADP + Orthophosphate + (S)-Methylmalonyl-CoA (R01859, EC 6.4.1.3). Catalysed by propionyl-CoA carboxylase alpha subunit: PCCA (112655761); propionyl-CoA carboxylase beta subunit: PCCB (112661075).
(2) (S)-Methylmalonyl-CoA <=> (R)-Methylmalonyl-CoA. (R)-Methylmalonyl-CoA <=> (S)-Methylmalonyl-CoA (R02765, EC 5.1.99.1). Catalysed by methylmalonyl-CoA/ethylmalonyl-CoA epimerase: MCEE (112653237).
(3) (R)-Methylmalonyl-CoA <=> Succinyl-CoA (R00833, EC 5.4.99.2). Catalysed by methylmalonyl-CoA mutase: MMUT (112641706).

[Further reactions]
- 3-Methyl-2-oxobutanoic acid + Thiamin diphosphate => 2-Methyl-1-hydroxypropyl-ThPP. 3-Methyl-2-oxobutanoic acid + Thiamin diphosphate <=> 2-Methyl-1-hydroxypropyl-ThPP + CO2 (R07599, EC 1.2.4.4). Catalysed by 2-oxoisovalerate dehydrogenase E1 component subunit alpha: BCKDHA; 2-oxoisovalerate dehydrogenase E1 component subunit beta: BCKDHB.
- 2-Methyl-1-hydroxypropyl-ThPP + Enzyme N6-(lipoyl)lysine <=> [Dihydrolipoyllysine-residue (2-methylpropanoyl)transferase] S-(2-methylpropanoyl)dihydrolipoyllysine + Thiamin diphosphate (R07600, EC 1.2.4.4). Catalysed by 2-oxoisovalerate dehydrogenase E1 component subunit alpha: BCKDHA; 2-oxoisovalerate dehydrogenase E1 component subunit beta: BCKDHB.
- (S)-3-Methyl-2-oxopentanoic acid + Thiamin diphosphate => 2-Methyl-1-hydroxybutyl-ThPP. (S)-3-Methyl-2-oxopentanoic acid + Thiamin diphosphate <=> 2-Methyl-1-hydroxybutyl-ThPP + CO2 (R07603, EC 1.2.4.4). Catalysed by 2-oxoisovalerate dehydrogenase E1 component subunit alpha: BCKDHA; 2-oxoisovalerate dehydrogenase E1 component subunit beta: BCKDHB.
- Enzyme N6-(lipoyl)lysine + 2-Methyl-1-hydroxybutyl-ThPP => [Dihydrolipoyllysine-residue (2-methylpropanoyl)transferase] S-(2-methylbutanoyl)dihydrolipoyllysine + Thiamin diphosphate. 2-Methyl-1-hydroxybutyl-ThPP + Enzyme N6-(lipoyl)lysine <=> [Dihydrolipoyllysine-residue (2-methylpropanoyl)transferase] S-(2-methylbutanoyl)dihydrolipoyllysine + Thiamin diphosphate (R07604, EC 1.2.4.4). Catalysed by 2-oxoisovalerate dehydrogenase E1 component subunit alpha: BCKDHA; 2-oxoisovalerate dehydrogenase E1 component subunit beta: BCKDHB.
- [Dihydrolipoyllysine-residue (2-methylpropanoyl)transferase] S-(2-methylbutanoyl)dihydrolipoyllysine => (S)-2-Methylbutanoyl-CoA + Enzyme N6-(dihydrolipoyl)lysine. (S)-2-Methylbutanoyl-CoA + Enzyme N6-(dihydrolipoyl)lysine <=> CoA + [Dihydrolipoyllysine-residue (2-methylpropanoyl)transferase] S-(2-methylbutanoyl)dihydrolipoyllysine (R03174, EC 2.3.1.168). Catalysed by 2-oxoisovalerate dehydrogenase E2 component (dihydrolipoyl transacylase): DBT.
- (S)-2-Methylbutanoyl-CoA => 2-Methylbut-2-enoyl-CoA. (S)-2-Methylbutanoyl-CoA + Acceptor <=> 2-Methylbut-2-enoyl-CoA + Reduced acceptor (R03172, EC 1.3.8.1, 1.3.8.5, 1.3.8.7). Catalysed by butyryl-CoA dehydrogenase: ACADS (112676685); acyl-CoA dehydrogenase: ACADM; short-chain 2-methylacyl-CoA dehydrogenase: ACADSB (112672452).
- 2-Methylbut-2-enoyl-CoA => (2S,3S)-3-Hydroxy-2-methylbutanoyl-CoA. (2S,3S)-3-Hydroxy-2-methylbutanoyl-CoA <=> 2-Methylbut-2-enoyl-CoA + H2O (R04204, EC 4.2.1.17). Catalysed by enoyl-CoA hydratase: ECHS1 (112672548); enoyl-CoA hydratase / 3-hydroxyacyl-CoA dehydrogenase / 3,2-trans-enoyl-CoA isomerase: EHHADH (112662628); enoyl-CoA hydratase / long-chain 3-hydroxyacyl-CoA dehydrogenase: HADHA (112664671).
- (2S,3S)-3-Hydroxy-2-methylbutanoyl-CoA <=> 2-Methylacetoacetyl-CoA. (2S,3S)-3-Hydroxy-2-methylbutanoyl-CoA + NAD+ <=> 2-Methylacetoacetyl-CoA + NADH + H+ (R04203, EC 1.1.1.178, 1.1.1.35). Catalysed by 3-hydroxyacyl-CoA dehydrogenase: HADH (112671620); enoyl-CoA hydratase / 3-hydroxyacyl-CoA dehydrogenase / 3,2-trans-enoyl-CoA isomerase: EHHADH; 3-hydroxyacyl-CoA dehydrogenase / 3-hydroxy-2-methylbutyryl-CoA dehydrogenase: HSD17B10 (112673073).
- 2-Methylacetoacetyl-CoA => Propanoyl-CoA + Acetyl-CoA. Propanoyl-CoA + Acetyl-CoA <=> CoA + 2-Methylacetoacetyl-CoA (R00927, EC 2.3.1.16). Catalysed by acetyl-CoA acyltransferase 2: ACAA2 (112648122); acetyl-CoA acyltransferase: 112649382, HADHB (112664672); acetyl-CoA acyltransferase 1: ACAA1 (112668765).
- Acetyl-CoA <=> Acetoacetyl-CoA. 2 Acetyl-CoA <=> CoA + Acetoacetyl-CoA (R00238, EC 2.3.1.16, 2.3.1.9). Catalysed by acetyl-CoA C-acetyltransferase: ACAT2 (112644386), ACAT1 (112671396); acetyl-CoA acyltransferase 2: ACAA2; acetyl-CoA acyltransferase: 112649382, HADHB; acetyl-CoA acyltransferase 1: ACAA1.
- Acetyl-CoA + Acetoacetyl-CoA => (S)-3-Hydroxy-3-methylglutaryl-CoA. (S)-3-Hydroxy-3-methylglutaryl-CoA + CoA <=> Acetyl-CoA + H2O + Acetoacetyl-CoA (R01978, EC 2.3.3.10). Catalysed by hydroxymethylglutaryl-CoA synthase: HMGCS1 (112651981), HMGCS2 (112664100).
- [Dihydrolipoyllysine-residue (2-methylpropanoyl)transferase] S-(2-methylpropanoyl)dihydrolipoyllysine => 2-Methylpropanoyl-CoA + Enzyme N6-(dihydrolipoyl)lysine. 2-Methylpropanoyl-CoA + Enzyme N6-(dihydrolipoyl)lysine <=> CoA + [Dihydrolipoyllysine-residue (2-methylpropanoyl)transferase] S-(2-methylpropanoyl)dihydrolipoyllysine (R02662, EC 2.3.1.168). Catalysed by 2-oxoisovalerate dehydrogenase E2 component (dihydrolipoyl transacylase): DBT.
- 2-Methylpropanoyl-CoA => 2-Methylprop-2-enoyl-CoA. 2-Methylpropanoyl-CoA + Acceptor <=> 2-Methylprop-2-enoyl-CoA + Reduced acceptor (R02661, EC 1.3.8.1, 1.3.8.5, 1.3.8.7, 1.3.99.-). Catalysed by butyryl-CoA dehydrogenase: ACADS; acyl-CoA dehydrogenase: ACADM; short-chain 2-methylacyl-CoA dehydrogenase: ACADSB; isobutyryl-CoA dehydrogenase: ACAD8 (112671030).
- 2-Methylprop-2-enoyl-CoA => (S)-3-Hydroxyisobutyryl-CoA. 2-Methylprop-2-enoyl-CoA + H2O <=> (S)-3-Hydroxyisobutyryl-CoA (R04224, EC 4.2.1.17). Catalysed by enoyl-CoA hydratase: ECHS1; enoyl-CoA hydratase / 3-hydroxyacyl-CoA dehydrogenase / 3,2-trans-enoyl-CoA isomerase: EHHADH; enoyl-CoA hydratase / long-chain 3-hydroxyacyl-CoA dehydrogenase: HADHA.
- (S)-3-Hydroxyisobutyryl-CoA => (S)-3-Hydroxyisobutyrate. (S)-3-Hydroxyisobutyryl-CoA + H2O <=> CoA + (S)-3-Hydroxyisobutyrate (R05064, EC 3.1.2.4). Catalysed by 3-hydroxyisobutyryl-CoA hydrolase: HIBCH (112656740).
- (S)-3-Hydroxyisobutyrate <=> (S)-Methylmalonate semialdehyde. (S)-3-Hydroxyisobutyrate + NAD+ <=> (S)-Methylmalonate semialdehyde + NADH + H+ (R05066, EC 1.1.1.31). Catalysed by 3-hydroxyisobutyrate dehydrogenase: 112646848, HIBADH (112670637).
- (S)-Methylmalonate semialdehyde => Methylmalonate. (S)-Methylmalonate semialdehyde + NAD+ + H2O <=> Methylmalonate + NADH + H+ (R03869, EC 1.2.1.3). Catalysed by aldehyde dehydrogenase (NAD+): ALDH16A1 (112645149), ALDH1B1 (112650106), ALDH2 (112676558); aldehyde dehydrogenase family 9 member A1: ALDH9A1 (112643080); aldehyde dehydrogenase family 7 member A1: ALDH7A1 (112649908).
- Methylmalonate => (R)-Methylmalonyl-CoA. Methylmalonate + CoA + ATP <=> (R)-Methylmalonyl-CoA + AMP + Diphosphate (R03383, EC 6.2.1.-). Catalysed by malonyl-CoA/methylmalonyl-CoA synthetase: ACSF3 (112646830).
- (S)-Methylmalonate semialdehyde => Methylmalonate. Methylmalonate + Hydrogen peroxide <=> (S)-Methylmalonate semialdehyde + Oxygen + H2O (R03871, EC 1.2.3.1). Catalysed by aldehyde oxidase: 112656511, 112656802, 112656803.
- 3-Methylcrotonyl-CoA <=> 3-Hydroxyisovaleryl-CoA. 3-Hydroxyisovaleryl-CoA <=> 3-Methylcrotonyl-CoA + H2O (R04137, EC 4.2.1.17). Catalysed by enoyl-CoA hydratase: ECHS1; enoyl-CoA hydratase / 3-hydroxyacyl-CoA dehydrogenase / 3,2-trans-enoyl-CoA isomerase: EHHADH; enoyl-CoA hydratase / long-chain 3-hydroxyacyl-CoA dehydrogenase: HADHA.
- Acetoacetate <=> Acetoacetyl-CoA. Succinyl-CoA + Acetoacetate <=> Succinate + Acetoacetyl-CoA (R00410, EC 2.8.3.5). Catalysed by 3-oxoacid CoA-transferase: OXCT1 (112652661).
- Acetoacetate => Acetoacetyl-CoA. ATP + Acetoacetate + CoA <=> AMP + Diphosphate + Acetoacetyl-CoA (R01357, EC 6.2.1.16). Catalysed by acetoacetyl-CoA synthetase: AACS (112676434).
- L-Valine <=> 3-Methyl-2-oxobutanoic acid. L-Valine + 2-Oxoglutarate <=> 3-Methyl-2-oxobutanoic acid + L-Glutamate (R01214, EC 2.6.1.42). Catalysed by branched-chain amino acid aminotransferase: BCAT2, BCAT1.
- (R)-3-Amino-2-methylpropanoate <=> 2-Methyl-3-oxopropanoate. (R)-3-Amino-2-methylpropanoate + Pyruvate <=> 2-Methyl-3-oxopropanoate + L-Alanine (R02050, EC 2.6.1.40). Catalysed by alanine-glyoxylate transaminase / (R)-3-amino-2-methylpropionate-pyruvate transaminase: AGXT2 (112652638).
- 2-Methyl-3-oxopropanoate => Propanoyl-CoA. 2-Methyl-3-oxopropanoate + CoA + NAD+ <=> Propanoyl-CoA + CO2 + NADH + H+ (R00922, EC 1.2.1.27). Catalysed by malonate-semialdehyde dehydrogenase (acetylating) / methylmalonate-semialdehyde dehydrogenase: ALDH6A1 (112657371).
- L-Isoleucine => (S)-3-Methyl-2-oxopentanoic acid. L-Isoleucine + H2O + Oxygen <=> (S)-3-Methyl-2-oxopentanoic acid + Ammonia + Hydrogen peroxide (R02197, EC 1.4.3.2). Catalysed by L-amino-acid oxidase: 112642246, IL4I1 (112645120).
- L-Isoleucine <=> (S)-3-Methyl-2-oxopentanoic acid. L-Isoleucine + 2-Oxoglutarate <=> (S)-3-Methyl-2-oxopentanoic acid + L-Glutamate (R02199, EC 2.6.1.42). Catalysed by branched-chain amino acid aminotransferase: BCAT2, BCAT1.
- L-3-Aminoisobutanoate <=> (S)-Methylmalonate semialdehyde. L-3-Aminoisobutanoate + 2-Oxoglutarate <=> (S)-Methylmalonate semialdehyde + L-Glutamate (R04188, EC 2.6.1.22). Catalysed by 4-aminobutyrate aminotransferase / (S)-3-amino-2-methylpropionate transaminase: ABAT (112640398).

[Modules complete in this genome]
- Leucine degradation, leucine => acetoacetate + acetyl-CoA (M00036)
- Propanoyl-CoA metabolism, propanoyl-CoA => succinyl-CoA (M00741)
